Nucleotide Metabolism in an organism or community that the file does not name
Subsystem of E_lenta (cdanielmachado/carveme_paper), a genome-scale metabolic model of an organism or community that the file does not name. It holds 3 reactions and 3 genes.
The model file names no subsystems; reactions are grouped by the subsystem or pathway that their identifiers have in BiGG, VMH, KEGG or MetaCyc, so a group may be only a fragment of its pathway.

1. Adenylate kinase (Inorganic triphosphate) (ADK2), EC 2.7.4.3
   AMP + Inorganic triphosphate <=> ADP + Diphosphate  (cytosol)
   Genes: ACV56120_1

2. CMP deaminase (CMPDAi), EC 3.5.4.12
   CMP + H+ + H2O => Ammonium + UMP  (cytosol)
   Genes: ACV55008_1

3. CTP synthase  NH3 (CTPS1), EC 6.3.4.2
   ATP + Ammonium + UTP => ADP + CTP + 2 H+ + Phosphate  (cytosol)
   Genes: ACV56069_1